# Nicotinate and nicotinamide metabolism - Arsenophonus apicola aApi_AU
KEGG pathway aapc00760
Organism: Arsenophonus apicola aApi_AU (Prokaryotes > Bacteria > Enterobacteria > Arsenophonus)
Projected from a reference pathway through KEGG orthologs, so not all of it need apply to this organism.
Only part of this genome's gene assignments is listed here.
Class: Metabolism > Metabolism of cofactors and vitamins

NAD biosynthesis, aspartate => quinolinate => NAD (module M00115, partly present)
Step 1: L-Aspartate => Iminoaspartate. L-Aspartate + Oxygen <=> Iminoaspartate + Hydrogen peroxide (R00481, EC 1.4.3.16). Catalysed by L-aspartate oxidase: nadB (QG404_05680).
Step 2: Iminoaspartate => Quinolinate. Reaction R04292.
Step 3: Quinolinate => Nicotinate D-ribonucleotide. Nicotinate D-ribonucleotide + Diphosphate + CO2 <=> Quinolinate + 5-Phospho-alpha-D-ribose 1-diphosphate (R03348, EC 2.4.2.19). Catalysed by nicotinate-nucleotide pyrophosphorylase (carboxylating): nadC (QG404_05020).
Step 4: Nicotinate D-ribonucleotide <=> Deamino-NAD+. ATP + Nicotinate D-ribonucleotide <=> Diphosphate + Deamino-NAD+ (R03005, EC 2.7.7.1, 2.7.7.18). Catalysed by nicotinate-nucleotide adenylyltransferase: nadD (QG404_10855); HTH-type transcriptional regulator, transcriptional repressor of NAD biosynthesis genes: nadR (QG404_03990).
Step 5: Deamino-NAD+ => NAD+. ATP + Deamino-NAD+ + L-Glutamine + H2O <=> AMP + Diphosphate + NAD+ + L-Glutamate (R00257, EC 6.3.5.1). Catalysed by NAD+ synthase (glutamine-hydrolysing): QG404_05780.

Further reactions
- Succinate semialdehyde => Succinate. Succinate semialdehyde + NAD+ + H2O <=> Succinate + NADH + H+ (R00713, EC 1.2.1.16). Catalysed by succinate-semialdehyde dehydrogenase / glutarate-semialdehyde dehydrogenase: QG404_11655.
- Succinate semialdehyde => Succinate. Succinate semialdehyde + NADP+ + H2O <=> Succinate + NADPH + H+ (R00714, EC 1.2.1.16, 1.2.1.79). Catalysed by succinate-semialdehyde dehydrogenase / glutarate-semialdehyde dehydrogenase: QG404_11655.
- Nicotinate D-ribonucleotide <=> Nicotinate. Nicotinate D-ribonucleotide + Diphosphate + ADP + Orthophosphate <=> Nicotinate + 5-Phospho-alpha-D-ribose 1-diphosphate + ATP + H2O + H+ (R01724, EC 6.3.4.21). Catalysed by nicotinate phosphoribosyltransferase: pncB (QG404_10155).
- Nicotinate D-ribonucleotide => Nicotinate D-ribonucleoside. Nicotinate D-ribonucleotide + H2O <=> Nicotinate D-ribonucleoside + Orthophosphate (R03346, EC 3.1.3.5). Catalysed by 5'/3'-nucleotidase: surE (QG404_12115); 5'-nucleotidase / UDP-sugar diphosphatase: ushA (QG404_04550).
- Nicotinate D-ribonucleoside <=> Nicotinate. Nicotinate D-ribonucleoside + Orthophosphate <=> Nicotinate + alpha-D-Ribose 1-phosphate + H+ (R02295, EC 2.4.2.1). Catalysed by purine-nucleoside phosphorylase: deoD (QG404_03970).
- Deamino-NAD+ => Nicotinate D-ribonucleotide. Deamino-NAD+ + H2O <=> AMP + Nicotinate D-ribonucleotide (R03004, EC 3.6.1.22, 3.6.1.9). Catalysed by NAD+ diphosphatase: nudC (QG404_13970); nucleoside triphosphate diphosphatase: mazG (QG404_11765).
- Nicotinamide => Nicotinate. Nicotinamide + H2O <=> Nicotinate + Ammonia (R01268, EC 3.5.1.19). Catalysed by nicotinamidase/pyrazinamidase: pncA (QG404_08140).
- NAD+ => Nicotinamide D-ribonucleotide. NAD+ + H2O <=> AMP + Nicotinamide D-ribonucleotide (R00103, EC 3.6.1.22, 3.6.1.9). Catalysed by NAD+ diphosphatase: nudC; nucleoside triphosphate diphosphatase: mazG.
- Nicotinamide D-ribonucleotide <=> NAD+. ATP + Nicotinamide D-ribonucleotide <=> Diphosphate + NAD+ (R00137, EC 2.7.7.1, 2.7.7.18). Catalysed by nicotinate-nucleotide adenylyltransferase: nadD; HTH-type transcriptional regulator, transcriptional repressor of NAD biosynthesis genes: nadR.
- NAD+ => NADP+. ATP + NAD+ <=> ADP + NADP+ (R00104, EC 2.7.1.23). Catalysed by NAD+ kinase: nadK (QG404_05655).
- NAD+ <=> NADP+. NADPH + NAD+ <=> NADP+ + NADH (R00112, EC 1.6.1.1). Catalysed by NAD(P) transhydrogenase: sthA (QG404_01905).
- NAD+ => Nicotinamide. NAD+ + Histone N6-acetyl-L-lysine + H2O <=> Nicotinamide + Histone-L-lysine + O-Acetyl-ADP-ribose + H+ (R10633, EC 2.3.1.286). Catalysed by NAD-dependent protein deacetylase/lipoamidase: cobB (QG404_07105).
- NAD+ => Nicotinamide. NAD+ + Protein N6-acetyl-L-lysine + H2O <=> Nicotinamide + Protein lysine + O-Acetyl-ADP-ribose + H+ (R10634, EC 2.3.1.286). Catalysed by NAD-dependent protein deacetylase/lipoamidase: cobB.
- NAD+ <=> NADP+. NADPH + NAD+ + H+ <=> NADP+ + NADH + H+ (R13176, EC 7.1.1.1). Catalysed by proton-translocating NAD(P)+ transhydrogenase subunit beta: pntB (QG404_08570).
- Nicotinamide D-ribonucleotide => Nicotinate D-ribonucleotide. Nicotinamide D-ribonucleotide + H2O <=> Nicotinate D-ribonucleotide + Ammonia (R02322, EC 3.5.1.42). Catalysed by nicotinamide-nucleotide amidase: pncC (QG404_11130).
- Nicotinamide D-ribonucleotide => Nicotinamide-beta-riboside. Nicotinamide D-ribonucleotide + H2O <=> Nicotinamide-beta-riboside + Orthophosphate (R02323, EC 3.1.3.5). Catalysed by 5'/3'-nucleotidase: surE; 5'-nucleotidase / UDP-sugar diphosphatase: ushA.
- Nicotinamide-beta-riboside <=> Nicotinamide. Nicotinamide-beta-riboside + Orthophosphate <=> Nicotinamide + alpha-D-Ribose 1-phosphate (R02294, EC 2.4.2.1). Catalysed by purine-nucleoside phosphorylase: deoD.
- Nicotinamide-beta-riboside => Nicotinamide D-ribonucleotide. ATP + Nicotinamide-beta-riboside <=> ADP + Nicotinamide D-ribonucleotide (R02324, EC 2.7.1.22). Catalysed by HTH-type transcriptional regulator, transcriptional repressor of NAD biosynthesis genes: nadR.
